# Nucleotide metabolism - Caulobacter sp. ErkDOM-YI
KEGG pathway caue01232
Organism: Caulobacter sp. ErkDOM-YI (Prokaryotes > Bacteria > Alphaproteobacteria > Caulobacter)
The steps and any description are KEGG's general ones. This genome's genes are matched to them by orthology.
Only part of this genome's gene assignments is listed here.
Class: Pathway map

Adenine ribonucleotide biosynthesis, IMP => ADP,ATP (module M00049, complete in this genome):
1) IMP => N6-(1,2-Dicarboxyethyl)-AMP. Reaction R01135.
2) N6-(1,2-Dicarboxyethyl)-AMP => AMP. N6-(1,2-Dicarboxyethyl)-AMP <=> Fumarate + AMP (R01083, EC 4.3.2.2). Catalysed by adenylosuccinate lyase: purB (ACN2C6_11220).
3) AMP <=> ADP. Reaction R00127 or R00333.
4) ADP <=> ATP. ATP + NDP <=> ADP + Nucleoside triphosphate (R00331, EC 2.7.4.6). Catalysed by nucleoside-diphosphate kinase: ndk (ACN2C6_07120).

Deoxyribonucleotide biosynthesis, ADP/GDP/CDP/UDP => dATP/dGTP/dCTP/dUTP (module M00053, partly present):
1) ADP => dADP. Reaction R02017.
2) dADP <=> dATP. ATP + dADP <=> ADP + dATP (R01137, EC 2.7.4.6). Catalysed by nucleoside-diphosphate kinase: ndk.
3) New starting compound: GDP => dGDP. Reaction R02019.
4) dGDP <=> dGTP. ATP + dGDP <=> ADP + dGTP (R01857, EC 2.7.4.6). Catalysed by nucleoside-diphosphate kinase: ndk.
5) New starting compound: CDP => dCDP. Reaction R02024.
6) dCDP <=> dCTP. ATP + dCDP <=> ADP + dCTP (R02326, EC 2.7.4.6). Catalysed by nucleoside-diphosphate kinase: ndk.
7) New starting compound: UDP <=> dUDP. Reaction R02018.
8) dUDP <=> dUTP. ATP + dUDP <=> ADP + dUTP (R02331, EC 2.7.4.6). Catalysed by nucleoside-diphosphate kinase: ndk.

Pyrimidine deoxyribonucleotide biosynthesis, UDP => dTTP (module M00938, partly present):
1) UDP <=> dUDP. Reaction R02018.
2) dUDP <=> dUTP. Reaction R02331 (ndk), as in step 8 of module M00053.
3) dUTP => dUMP. dUTP + H2O <=> dUMP + Diphosphate (R02100, EC 3.6.1.23). Catalysed by dUTP diphosphatase: dut (ACN2C6_18250).
4) dUMP => dTMP. Reaction R02101 or R06613.
5) dTMP => dTDP. ATP + dTMP <=> ADP + dTDP (R02094, EC 2.7.4.9). Catalysed by dTMP kinase: tmk (ACN2C6_07470).
6) dTDP <=> dTTP. ATP + dTDP <=> ADP + dTTP (R02093, EC 2.7.4.6). Catalysed by nucleoside-diphosphate kinase: ndk.

Guanine ribonucleotide biosynthesis, IMP => GDP,GTP (module M00050, partly present):
1) IMP => Xanthosine 5'-phosphate. Reaction R01130.
2) Xanthosine 5'-phosphate => GMP. ATP + Xanthosine 5'-phosphate + Ammonia <=> AMP + Diphosphate + GMP (R01230, EC 6.3.5.2). Catalysed by GMP synthase (glutamine-hydrolysing): guaA (ACN2C6_09100). Alternatively: ATP + Xanthosine 5'-phosphate + L-Glutamine + H2O <=> AMP + Diphosphate + GMP + L-Glutamate (R01231, EC 6.3.5.2). Catalysed by GMP synthase (glutamine-hydrolysing): guaA.
3) GMP <=> GDP. Reaction R00332.
4) GDP <=> GTP. ATP + GDP <=> ADP + GTP (R00330, EC 2.7.4.6). Catalysed by nucleoside-diphosphate kinase: ndk.

Pyrimidine ribonucleotide biosynthesis, UMP => UDP/UTP,CDP/CTP (module M00052, partly present):
1) UMP <=> UDP. ATP + UMP <=> ADP + UDP (R00158, EC 2.7.4.22). Catalysed by uridylate kinase: pyrH (ACN2C6_07330).
2) UDP <=> UTP. ATP + UDP <=> ADP + UTP (R00156, EC 2.7.4.6). Catalysed by nucleoside-diphosphate kinase: ndk.
3) UTP => CTP. Reaction R00571 or R00573.
4) CTP <=> CDP. ATP + CDP <=> ADP + CTP (R00570, EC 2.7.4.6). Catalysed by nucleoside-diphosphate kinase: ndk.

Guanine ribonucleotide degradation, GMP => Urate (module M00959, partly present):
1) GMP => Guanosine. GMP + H2O <=> Guanosine + Orthophosphate (R01227, EC 3.1.3.5). Catalysed by 5'/3'-nucleotidase: surE (ACN2C6_05650).
2) Guanosine <=> Guanine. Reaction R02147.
3) Guanine => Xanthine. Guanine + H2O <=> Xanthine + Ammonia (R01676, EC 3.5.4.3). Catalysed by guanine deaminase: guaD (ACN2C6_12120).
4) Xanthine => Urate. Reaction R02103 or R02107.

Further reactions:
IMP => Inosine. IMP + H2O <=> Inosine + Orthophosphate (R01126, EC 3.1.3.5). Catalysed by 5'/3'-nucleotidase: surE.
AMP => Adenosine. AMP + H2O <=> Adenosine + Orthophosphate (R00183, EC 3.1.3.5). Catalysed by 5'/3'-nucleotidase: surE.
dGMP => Deoxyguanosine. dGMP + H2O <=> Deoxyguanosine + Orthophosphate (R01968, EC 3.1.3.5). Catalysed by 5'/3'-nucleotidase: surE.
Uracil => UMP. UMP + Diphosphate <=> Uracil + 5-Phospho-alpha-D-ribose 1-diphosphate (R00966, EC 2.4.2.9). Catalysed by uracil phosphoribosyltransferase: upp (ACN2C6_10490).
UMP => Uridine. UMP + H2O <=> Uridine + Orthophosphate (R00963, EC 3.1.3.5). Catalysed by 5'/3'-nucleotidase: surE.
CMP => Cytidine. CMP + H2O <=> Cytidine + Orthophosphate (R00511, EC 3.1.3.5). Catalysed by 5'/3'-nucleotidase: surE.
CMP <=> CDP. ATP + CMP <=> ADP + CDP (R00512, EC 2.7.4.25). Catalysed by CMP/dCMP kinase: cmk (ACN2C6_16825).
dUMP => dUDP. ATP + dUMP <=> ADP + dUDP (R02098, EC 2.7.4.9). Catalysed by dTMP kinase: tmk.
dUMP => Deoxyuridine. dUMP + H2O <=> Deoxyuridine + Orthophosphate (R02102, EC 3.1.3.5). Catalysed by 5'/3'-nucleotidase: surE.
dCMP => Deoxycytidine. dCMP + H2O <=> Deoxycytidine + Orthophosphate (R01664, EC 3.1.3.5). Catalysed by 5'/3'-nucleotidase: surE.
dCMP <=> dCDP. ATP + dCMP <=> ADP + dCDP (R01665, EC 2.7.4.25). Catalysed by CMP/dCMP kinase: cmk.
dTMP => Thymidine. dTMP + H2O <=> Thymidine + Orthophosphate (R01569, EC 3.1.3.5). Catalysed by 5'/3'-nucleotidase: surE.
dTTP => dTMP. dTTP + H2O <=> dTMP + Diphosphate (R11323, EC 3.6.1.9). Catalysed by nucleoside triphosphate diphosphatase: mazG (ACN2C6_07665).
Xanthosine 5'-phosphate => Xanthosine. Xanthosine 5'-phosphate + H2O <=> Xanthosine + Orthophosphate (R02719, EC 3.1.3.5). Catalysed by 5'/3'-nucleotidase: surE.
ATP => AMP. ATP + H2O <=> AMP + Diphosphate (R00087, EC 3.6.1.9). Catalysed by nucleoside triphosphate diphosphatase: mazG.
GTP => GMP. GTP + H2O <=> GMP + Diphosphate (R00426, EC 3.6.1.9). Catalysed by nucleoside triphosphate diphosphatase: mazG.
UTP => UMP. UTP + H2O <=> UMP + Diphosphate (R00662, EC 3.6.1.9). Catalysed by nucleoside triphosphate diphosphatase: mazG.
CTP => CMP. CTP + H2O <=> CMP + Diphosphate (R00515, EC 3.6.1.9). Catalysed by nucleoside triphosphate diphosphatase: mazG.
dIDP <=> dITP. ATP + dIDP <=> ADP + dITP (R03530, EC 2.7.4.6). Catalysed by nucleoside-diphosphate kinase: ndk.
2'-Deoxyinosine 5'-phosphate => Deoxyinosine. 2'-Deoxyinosine 5'-phosphate + H2O <=> Deoxyinosine + Orthophosphate (R12958, EC 3.1.3.5). Catalysed by 5'/3'-nucleotidase: surE.
IDP <=> ITP. ATP + IDP <=> ADP + ITP (R00722, EC 2.7.4.6). Catalysed by nucleoside-diphosphate kinase: ndk.
dAMP => Deoxyadenosine. dAMP + H2O <=> Deoxyadenosine + Orthophosphate (R02088, EC 3.1.3.5). Catalysed by 5'/3'-nucleotidase: surE.

Modules complete in this genome:
Adenine ribonucleotide biosynthesis, IMP => ADP,ATP (M00049)
